BH (cumbof/muODE): (-)-dehydrodiconiferyl alcohol degradation
Organism: an organism or community that the file does not name
5 reactions and 4 genes.

reaction | equation | compartment | EC | gene rule | PMID
Benzaldehyde:NAD+ oxidoreductase | H2O + NAD + Benzaldehyde <-> 2 H+ + NADH + Benzoate | cytosol | 1.2.1.28 | CP136423_1_1070 | -
Gentisate aldehyde:NAD+ oxidoreductase | H2O + NAD + Gentisate aldehyde <-> 2 H+ + NADH + Gentisate | cytosol | 1.2.1.29 | - | -
4-Hydroxyphenylacetaldehyde:NAD+ oxidoreductase | H2O + NAD + 4-Hydroxyphenylacetaldehyde <-> 2 H+ + NADH + 4-Hydroxyphenylacetate | cytosol | 1.2.1.5 | - | -
3,4-Dihydroxyphenylacetaldehyde:NAD+ oxidoreductase | H2O + NAD + Protocatechuatealdehyde <-> 2 H+ + NADH + Homoprotocatechuate | cytosol | 1.2.1.3 | CP136423_1_1031 or CP136423_1_1070 or CP136423_1_3212 or CP136423_1_326 | -
p-cumic aldehyde:NAD+ oxidoreductase | H2O + NAD + Cuminaldehyde <-> 2 H+ + NADH + p-Cumate | cytosol | 1.2.1.29 | - | -

Genes: CP136423_1_1070, CP136423_1_1031, CP136423_1_3212, CP136423_1_326